AGORA2 Delftia acidovorans SPH 1: Tyrosine metabolism
Organism: Delftia acidovorans SPH 1
16 reactions and 30 genes.

reaction | equation | compartment | EC | gene rule | PMID
34DHOXPEGOX: 3, 4-Dihydroxyphenylethyleneglycol:NAD+ Oxidoreductase | 3,4-Dihydroxymandelaldehyde + H+ + NADH ⇌ 3,4-Dihydroxyphenylethyleneglycol + NAD+ | cytosol | 1.1.1.1 | g.1274.peg.1094 or g.1274.peg.4424 or g.1274.peg.3926 or g.1274.peg.2812 or g.1274.peg.5653 or g.1274.peg.1875 or g.1274.peg.2784 | -
3HPHACOX: 3-Hydroxyphenylacetate,NADH:oxygen oxidoreductase (3-hydroxylating) | 3-Hydroxyphenylacetate + H+ + NADH + O2 → (3,4-dihydroxyphenyl)acetate + H2O + NAD+ | cytosol | 1.14.13.3 | g.1274.peg.2588 or g.1274.peg.2056 | -
4C2HM6SADH: 4 carboxy 2 hydroxymuconate 6 semialdehyde dehydrogenase | 5-Carboxymethyl-2-hydroxymuconate semialdehyde + H2O + NAD+ → 5-Carboxymethyl-2-hydroxymuconate + 2 H+ + NADH | cytosol | 1.1.1.312 | g.1274.peg.775 | -
5CM2HMUDI: 5 carboxymethyl 2 hydroxymuconate delta isomerase | 5-Carboxymethyl-2-hydroxymuconate ⇌ 5-Carboxy-2-oxohept-3-enedioate | cytosol | 5.3.3.10 | g.1274.peg.314 | -
5C2O3EDDC: 5 carboxy 2 oxohept 3 enedioate decarboxylation | 5-Carboxy-2-oxohept-3-enedioate + H+ → 2-Hydroxyhepta-2-4-dienedioate + CO2 | cytosol | 4.1.1.68 | g.1274.peg.538 or g.1274.peg.660 | -
2HH24DDH1: 2hh24dd hydratase | 2-Hydroxyhepta-2-4-dienedioate + H2O → 2,4-Dihydroxyhept-2-enedioate | cytosol | - | g.1274.peg.1741 | -
HHDDI: 2-hydroxyhepta-2,4-diene-1,7-dioate isomerase | 2-Hydroxyhepta-2-4-dienedioate ⇌ 2-Oxohept-3-ene-1,7-dioate | cytosol | 4.1.1.68 | g.1274.peg.538 or g.1274.peg.660 | -
OHEDH: 2-oxo-hept-3-ene-1,7-dioate hydratase | 2-Oxohept-3-ene-1,7-dioate + H2O → 2,4-Dihydroxyhept-2-enedioate | cytosol | 4.2.1.- | (g.1274.peg.837 or g.1274.peg.815 or g.1274.peg.2715) or g.1274.peg.1741 | -
4HP34DHPD: 4-hydroxyphenylacetate,nadh[c]:oxygen oxidoreductase (3-hydroxylating) | 4-hydroxyphenylacetate + H+ + NADH + O2 → (3,4-dihydroxyphenyl)acetate + H2O + NAD+ | cytosol | 1.14.13.3 | g.1274.peg.2588 or g.1274.peg.2056 | -
L_AROND: Arogenate dehydrogenase (NAD+) | L-Arogenate + NAD+ ⇌ CO2 + NADH + L-tyrosine | cytosol | 1.3.1.43 | 398578.5.4749_23.peg | -
TYRTA: Tyrosine Transaminase | 2-Oxoglutarate + L-tyrosine ⇌ 3-(4-hydroxyphenyl)pyruvate + L-glutamate | cytosol | 2.6.1.1, 2.6.1.5, 2.6.1.57, 2.6.1.9 | 398578.5.1910_21.peg or 398578.5.2249_21.peg or 398578.5.3703_21.peg or 398578.5.4021_16.peg or 398578.5.4530_21.peg or 398578.5.5270_21.peg or 398578.5.5577_20.peg or 398578.5.5833_21.peg | -
34HPPOR: 4-Hydroxyphenylpyruvate:Oxygen Oxidoreductase | 3-(4-hydroxyphenyl)pyruvate + O2 → CO2 + homogentisate | cytosol | 1.13.11.27 | (g.1274.peg.3564 or g.1274.peg.3428 or g.1274.peg.4107) or (g.1274.peg.3564 or g.1274.peg.3428 or g.1274.peg.4107) | -
IOR3: indolepyruvate ferredoxin oxidoreductase (hydroxyphenylpyvurate) | 3-(4-hydroxyphenyl)pyruvate + CoA + Oxidized ferredoxin + H+ ⇌ CO2 + Reduced ferredoxin + 4-Hydroxyphenylacetyl-CoA | cytosol | 1.2.7.8 | - | -
PACCOAL2r: phenylacetate-CoA ligase (hydroxyphenylacetate) | 4-hydroxyphenylacetate + ATP + CoA ⇌ AMP + 4-Hydroxyphenylacetyl-CoA + Diphosphate | cytosol | 6.2.1.- | - | -
PPND: prephenate dehydrogenase | NAD+ + Prephenate → 3-(4-hydroxyphenyl)pyruvate + CO2 + NADH | cytosol | 1.3.1.12 | 398578.5.4749_23.peg | -
PPND2: PrephenateNADP+ oxidoreductase(decarboxylating) | NADP+ + Prephenate → 3-(4-hydroxyphenyl)pyruvate + CO2 + NADPH | cytosol | 1.3.1.13 | g.1274.peg.4574 | -

Genes: g.1274.peg.1741, g.1274.peg.1094, g.1274.peg.4424, g.1274.peg.3926, g.1274.peg.2812, g.1274.peg.5653, g.1274.peg.1875, g.1274.peg.2784, g.1274.peg.3564, g.1274.peg.3428, g.1274.peg.4107, g.1274.peg.2588, g.1274.peg.2056, g.1274.peg.775, g.1274.peg.538, g.1274.peg.660, g.1274.peg.314, 398578.5.4749_23.peg, g.1274.peg.837, g.1274.peg.815, g.1274.peg.2715, g.1274.peg.4574, 398578.5.1910_21.peg, 398578.5.2249_21.peg, 398578.5.3703_21.peg, 398578.5.4021_16.peg, 398578.5.4530_21.peg, 398578.5.5270_21.peg, 398578.5.5577_20.peg, 398578.5.5833_21.peg